One subsystem of Achromobacter xylosoxidans GCA_001299095.1 (cristalzucsd/Achromobacter_xylosoxidans), a genome-scale metabolic model of Achromobacter xylosoxidans: 114 reactions and 68 genes.
The model file names no subsystems; reactions are grouped by the subsystem or pathway that their identifiers have in BiGG, VMH, KEGG or MetaCyc, so a group may be only a fragment of its pathway.

1. Phosphoglucosamine mutase, EC 5.4.2.10
   D-Glucosamine 1-phosphate <-> D-Glucosamine 6-phosphate  (cytoplasm)
   Genes: G_CUI75027__46__1
   Rhea 23427, 23425; KEGG R02060; MetaNetX MNXR102526

2. UTP-glucose-1-phosphate uridylyltransferase (irreversible), EC 2.7.7.9, 2.7.7.64
   H+ + UTP + D-Glucose 1-phosphate -> Diphosphate + UDPglucose  (cytoplasm)
   Genes: G_CUI34065__46__1
   Rhea 19889, 19892; KEGG R00289; MetaNetX MNXR143121

3. UDPglucose 6-dehydrogenase, EC 1.1.1.22
   2 Nicotinamide adenine dinucleotide + UDPglucose + H2O -> 3 H+ + 2 Nicotinamide adenine dinucleotide - reduced + UDP-D-glucuronate  (cytoplasm)
   Genes: G_CUJ03612__46__1 or G_CUI99831__46__1
   Rhea 23598, 23599; KEGG R00286; MetaNetX MNXR141783

4. Undecaprenyl-phosphate glucose phosphotransferase
   UDPglucose + Undecaprenyl phosphate <-> Undecaprenol-diphosphate-glucose + UMP  (cytoplasm)
   Genes: G_CUJ23470__46__1

5. Glucosamine-1-phosphate N-acetyltransferase, EC 2.3.1.4, 2.3.1.157
   D-Glucosamine 1-phosphate + Acetyl-CoA -> H+ + N-Acetyl-D-glucosamine 1-phosphate + Coenzyme A  (cytoplasm)
   Genes: G_CUJ03652__46__1
   MetaNetX MNXR99841

6. UDP-N-acetylglucosamine diphosphorylase, EC 2.7.7.23
   H+ + N-Acetyl-D-glucosamine 1-phosphate + UTP -> Diphosphate + UDP-N-acetyl-D-glucosamine  (cytoplasm)
   Genes: G_CUJ03652__46__1
   MetaNetX MNXR105033

7. UDP-N-acetylglucosamine 1-carboxyvinyltransferase, EC 2.5.1.7
   Phosphoenolpyruvate + UDP-N-acetyl-D-glucosamine -> Phosphate + UDP-N-acetyl-3-O-(1-carboxyvinyl)-D-glucosamine  (cytoplasm)
   Genes: G_CUJ16869__46__1 or G_CUJ04344__46__1
   Rhea 18681, 18682; KEGG R00660; MetaNetX MNXR105032

8. UDP-N-acetylenolpyruvoylglucosamine reductase, EC 1.3.1.98
   H+ + UDP-N-acetyl-3-O-(1-carboxyvinyl)-D-glucosamine + Nicotinamide adenine dinucleotide phosphate - reduced -> UDP-N-acetylmuramate + Nicotinamide adenine dinucleotide phosphate  (cytoplasm)
   Genes: G_CUI36599__46__1
   Rhea 12251, 12250; KEGG R03192; MetaNetX MNXR141027

9. UDP-N-acetylmuramoyl-L-alanine synthetase, EC 6.3.2.8
   UDP-N-acetylmuramate + ATP + L-Alanine -> H+ + ADP + Phosphate + UDP-N-acetylmuramoyl-L-alanine  (cytoplasm)
   Genes: G_CUI29964__46__1
   Rhea 23372, 23374; KEGG R03193; MetaNetX MNXR141024

10. UDP-N-acetylmuramoyl-L-alanyl-D-glutamate synthetase, EC 6.3.2.9
   ATP + UDP-N-acetylmuramoyl-L-alanine + D-Glutamate -> H+ + ADP + Phosphate + UDP-N-acetylmuramoyl-L-alanyl-D-glutamate  (cytoplasm)
   Genes: G_CUI29917__46__1
   Rhea 16430, 16429; KEGG R02783; MetaNetX MNXR105038

11. UDP-N-acetylmuramoyl-L-alanyl-D-glutamyl-meso-2,6-diaminopimelate synthetase, EC 6.3.2.13
   ATP + Meso-2,6-Diaminoheptanedioate + UDP-N-acetylmuramoyl-L-alanyl-D-glutamate -> H+ + ADP + Phosphate + UDP-N-acetylmuramoyl-L-alanyl-D-gamma-glutamyl-meso-2,6-diaminopimelate  (cytoplasm)
   Genes: G_CUI29883__46__1
   MetaNetX MNXR105013

12. UDP-N-acetylmuramoyl-L-alanyl-D-glutamyl-meso-2,6-diaminopimeloyl-D-alanyl-D-alanine synthetase, EC 6.3.2.10
   ATP + UDP-N-acetylmuramoyl-L-alanyl-D-gamma-glutamyl-meso-2,6-diaminopimelate + D-Alanyl-D-alanine -> H+ + ADP + Phosphate + UDP-N-acetylmuramoyl-L-alanyl-D-glutamyl-meso-2,6-diaminopimeloyl-D-alanyl-D-alanine  (cytoplasm)
   Genes: G_CUI29883__46__1
   MetaNetX MNXR105094

13. Phospho-N-acetylmuramoyl-pentapeptide-transferase (meso-2,6-diaminopimelate), EC 2.7.8.13
   UDP-N-acetylmuramoyl-L-alanyl-D-glutamyl-meso-2,6-diaminopimeloyl-D-alanyl-D-alanine + Undecaprenyl phosphate -> UMP + Undecaprenyl-diphospho-N-acetylmuramoyl-L-alanyl-D-glutamyl-meso-2,6-diaminopimeloyl-D-alanyl-D-alanine  (cytoplasm)
   Genes: G_CUI29897__46__1
   MetaNetX MNXR102373

14. UDP-N-acetylglucosamine-N-acetylmuramyl-(pentapeptide)pyrophosphoryl-undecaprenol N-acetylglucosamine transferase, EC 2.4.1.227
   Undecaprenyl-diphospho-N-acetylmuramoyl-L-alanyl-D-glutamyl-meso-2,6-diaminopimeloyl-D-alanyl-D-alanine + UDP-N-acetyl-D-glucosamine -> H+ + Undecaprenyl-diphospho-N-acetylmuramoyl-(N-acetylglucosamine)-L-ala-D-glu-meso-2,6-diaminopimeloyl-D-ala-D-ala + UDP  (cytoplasm)
   Genes: G_CUI29948__46__1
   Rhea 31228, 31227; KEGG R05032, R06174; MetaNetX MNXR139325

15. UDP-N-acetylglucosamine 2-epimerase, EC 5.1.3.14
   UDP-N-acetyl-D-glucosamine <-> UDP-N-acetyl-D-mannosamine  (cytoplasm)
   Genes: G_CUI43963__46__1
   Rhea 17214, 17215; KEGG R00420; MetaNetX MNXR141025

16. UDP-N-acetyl-D-mannosamine oxidoreductase, EC 1.1.1.336
   2 Nicotinamide adenine dinucleotide + UDP-N-acetyl-D-mannosamine + H2O -> 3 H+ + UDP-N-acetyl-D-mannosaminouronate + 2 Nicotinamide adenine dinucleotide - reduced  (cytoplasm)
   Genes: G_CUI66787__46__1
   Rhea 25782, 25780; KEGG R03317; MetaNetX MNXR141283

17. UDP-N-acetylglucosamine:undecaprenylphosphate N-acetylglucosamine -1-phosphate transferase
   UDP-N-acetyl-D-glucosamine + Undecaprenyl phosphate -> UMP + Undecaprenyl diphospho N-acetyl-glucosamine  (cytoplasm)
   Genes: G_CUI66767__46__1
   MetaNetX MNXR95251

18. Mannose-1-phosphate guanylyltransferase (GDP), EC 2.7.7.22
   H+ + D-Mannose 1-phosphate + GDP -> Phosphate + GDP-D-mannose  (cytoplasm)
   Genes: G_CUJ23437__46__1
   Rhea 12906, 12908; KEGG R00883; MetaNetX MNXR101376

19. GDP-D-mannose dehydratase, EC 4.2.1.47
   GDP-D-mannose -> H2O + GDP-4-dehydro-6-deoxy-D-mannose  (cytoplasm)
   Genes: G_CUJ23411__46__1
   Rhea 23823, 23822; KEGG R00888; MetaNetX MNXR100377

20. GDP-4-dehydro-6-deoxy-D-mannose epimerase, EC 5
   GDP-4-dehydro-6-deoxy-D-mannose -> GDP-4-oxo-L-fucose  (cytoplasm)
   Genes: G_CUJ23390__46__1
   MetaNetX MNXR100087

21. GDP-4-oxo-L-fucose reductase, EC 1.1.1.271
   H+ + GDP-4-oxo-L-fucose + Nicotinamide adenine dinucleotide phosphate - reduced -> Nicotinamide adenine dinucleotide phosphate + GDP-L-fucose  (cytoplasm)
   Genes: G_CUJ23390__46__1
   MetaNetX MNXR100393

22. GDP-mannose mannosyl hydrolase
   GDP-D-mannose + H2O -> H+ + GDP + D-Mannose  (cytoplasm)
   Genes: G_CUJ23453__46__1
   Rhea 28102, 28104; MetaNetX MNXR100091

23. Myo-inositol 1-phosphatase, EC 3.1.3.25
   1D-myo-Inositol 1-phosphate + H2O -> Phosphate + Myo-Inositol  (cytoplasm)
   Genes: G_CUI30373__46__1 or G_CUJ30706__46__1
   Rhea 27670, 27671; KEGG R01185; MetaNetX MNXR101570

24. Fatty-acid-CoA ligase (hexadecanoate transport via vectoral Co-A coupling)
   Hexadecanoate (n-C16:0) [periplasm] + H+ [periplasm] + ATP [cytoplasm] + Coenzyme A [cytoplasm] -> H+ [cytoplasm] + Diphosphate [cytoplasm] + Palmitoyl-CoA (n-C16:0CoA) [cytoplasm] + AMP [cytoplasm]
   Genes: G_CUI30356__46__1 or G_CUI31512__46__1 or G_CUI33031__46__1 or G_CUJ10690__46__1 or G_CUJ10463__46__1 or G_CUI58147__46__1 or G_CUI56428__46__1 or G_CUI63342__46__1 or G_CUI88415__46__1 or G_CUI93476__46__1 or G_CUJ24346__46__1 or G_CUJ23070__46__1 or G_CUJ34221__46__1 or G_CUJ34221__46__1 or G_CUI74195__46__1 or G_CUI84552__46__1 or G_CUI82021__46__1
   Rhea 51716, 51719; MetaNetX MNXR99155

25. Fatty-acid-CoA thioesterase (hexadecanoate), EC 3.1.2.22, 3.1.2.2
   Palmitoyl-CoA (n-C16:0CoA) + H2O -> H+ + Hexadecanoate (n-C16:0) + Coenzyme A  (cytoplasm)
   Genes: G_CUJ38913__46__1
   Rhea 16648, 16645; KEGG R01274; MetaNetX MNXR99131

26. Acyl-[acyl-carrier-protein] synthetase  (n-C16:0), EC 6.2.1.20
   ATP + Hexadecanoate (n-C16:0) + Acyl carrier protein -> Diphosphate + AMP + Palmitoyl-ACP (n-C16:0ACP)  (cytoplasm)
   Genes: G_CUI41177__46__1
   MetaNetX MNXR95142

27. 3-oxoacyl-[acyl-carrier-protein] synthase (n-C18:0), EC 2.3.1.41
   H+ + Malonyl-[acyl-carrier protein] + Palmitoyl-ACP (n-C16:0ACP) -> 3-Oxooctadecanoyl-[acyl-carrier protein] + CO2 + Acyl carrier protein  (cytoplasm)
   Genes: G_CUJ20693__46__1 or G_CUJ20651__46__1 or G_CUI79761__46__1
   MetaNetX MNXR94961

28. 3-oxoacyl-[acyl-carrier-protein] reductase (n-C18:0), EC 1.1.1.100
   H+ + Nicotinamide adenine dinucleotide phosphate - reduced + 3-Oxooctadecanoyl-[acyl-carrier protein] <-> (R)-3-Hydroxyoctadecanoyl-[acyl-carrier protein] + Nicotinamide adenine dinucleotide phosphate  (cytoplasm)
   Genes: G_CUI41161__46__1 or G_CUJ20677__46__1
   MetaNetX MNXR94948

29. 3-hydroxyacyl-[acyl-carrier-protein] dehydratase (n-C18:0), EC 4.2.1.61, 4.2.1.-, 2.3.1.-
   (R)-3-Hydroxyoctadecanoyl-[acyl-carrier protein] -> Trans-octadec-2-enoyl-[acyl-carrier protein] + H2O  (cytoplasm)
   Genes: G_CUI95836__46__1
   KEGG R07764; MetaNetX MNXR94883

30. Enoyl-[acyl-carrier-protein] reductase (NADH) (n-C18:0), EC 1.3.1.9
   H+ + Trans-octadec-2-enoyl-[acyl-carrier protein] + Nicotinamide adenine dinucleotide - reduced -> Nicotinamide adenine dinucleotide + Octadecanoyl-ACP (n-C18:0ACP)  (cytoplasm)
   Genes: G_CUI28489__46__1 or G_CUI98561__46__1 or G_CUI72549__46__1
   MetaNetX MNXR97859

31. Enoyl-[acyl-carrier-protein] reductase (NADPH) (n-C18:0), EC 1.3.1.10
   H+ + Trans-octadec-2-enoyl-[acyl-carrier protein] + Nicotinamide adenine dinucleotide phosphate - reduced -> Nicotinamide adenine dinucleotide phosphate + Octadecanoyl-ACP (n-C18:0ACP)  (cytoplasm)
   Genes: G_CUJ34684__46__1 or G_CUI72531__46__1
   MetaNetX MNXR97860

32. Acyl-[acyl-carrier-protein] synthetase (n-C14:0), EC 6.2.1.20
   ATP + Tetradecanoate (n-C14:0) + Acyl carrier protein -> Diphosphate + AMP + Myristoyl-ACP (n-C14:0ACP)  (cytoplasm)
   Genes: G_CUI41177__46__1
   MetaNetX MNXR95138

33. 3-oxoacyl-[acyl-carrier-protein] synthase (n-C16:0), EC 2.3.1.86
   H+ + Malonyl-[acyl-carrier protein] + Myristoyl-ACP (n-C14:0ACP) -> 3-Oxohexadecanoyl-[acyl-carrier protein] + CO2 + Acyl carrier protein  (cytoplasm)
   Genes: G_CUI41199__46__1
   MetaNetX MNXR94959

34. 3-oxoacyl-[acyl-carrier-protein] reductase (n-C16:0), EC 2.3.1.86, 2.3.1.-, 2.3.1.85, 1.1.1.100
   H+ + Nicotinamide adenine dinucleotide phosphate - reduced + 3-Oxohexadecanoyl-[acyl-carrier protein] <-> Nicotinamide adenine dinucleotide phosphate + R-3-hydroxypalmitoyl-[acyl-carrier protein]  (cytoplasm)
   Genes: G_CUI41161__46__1
   KEGG R04543; MetaNetX MNXR94946

35. 3-hydroxyacyl-[acyl-carrier-protein] dehydratase (n-C16:0), EC 2.3.1.85, 2.3.1.86, 4.2.1.61, 4.2.1.59, 2.3.1.-
   R-3-hydroxypalmitoyl-[acyl-carrier protein] -> Trans-Hexadec-2-enoyl-[acyl-carrier protein] + H2O  (cytoplasm)
   Genes: G_CUJ20664__46__1 or G_CUI95836__46__1
   KEGG R04544; MetaNetX MNXR94881

36. Enoyl-[acyl-carrier-protein] reductase (NADPH) (n-C16:0), EC 1.3.1.10
   H+ + Trans-Hexadec-2-enoyl-[acyl-carrier protein] + Nicotinamide adenine dinucleotide phosphate - reduced -> Nicotinamide adenine dinucleotide phosphate + Palmitoyl-ACP (n-C16:0ACP)  (cytoplasm)
   Genes: G_CUI72549__46__1
   MetaNetX MNXR97856

37. Enoyl-[acyl-carrier-protein] reductase (NADH) (n-C16:0), EC 1.3.1.9
   H+ + Trans-Hexadec-2-enoyl-[acyl-carrier protein] + Nicotinamide adenine dinucleotide - reduced -> Nicotinamide adenine dinucleotide + Palmitoyl-ACP (n-C16:0ACP)  (cytoplasm)
   Genes: G_CUI28489__46__1 or G_CUI98561__46__1 or G_CUI72549__46__1
   MetaNetX MNXR97855

38. Acyl-[acyl-carrier-protein] synthetase  (n-C14:1), EC 6.2.1.20
   ATP + Tetradecenoate (n-C14:1) + Acyl carrier protein -> Cis-tetradec-7-enoyl-[acyl-carrier protein] (n-C14:1) + Diphosphate + AMP  (cytoplasm)
   Genes: G_CUI41177__46__1
   MetaNetX MNXR95141

39. 3-oxoacyl-[acyl-carrier-protein] synthase (n-C16:1), EC 2.3.1.41
   H+ + Cis-tetradec-7-enoyl-[acyl-carrier protein] (n-C14:1) + Malonyl-[acyl-carrier protein] -> 3-oxo-cis-palm-9-eoyl-[acyl-carrier protein] + CO2 + Acyl carrier protein  (cytoplasm)
   Genes: G_CUJ20693__46__1 or G_CUJ20651__46__1 or G_CUI79761__46__1
   MetaNetX MNXR94960

40. 3-oxoacyl-[acyl-carrier-protein] reductase (n-C16:1), EC 1.1.1.100
   H+ + 3-oxo-cis-palm-9-eoyl-[acyl-carrier protein] + Nicotinamide adenine dinucleotide phosphate - reduced -> (R)-3-hydroxy-cis-palm-9-eoyl-[acyl-carrier protein] + Nicotinamide adenine dinucleotide phosphate  (cytoplasm)
   Genes: G_CUI41161__46__1 or G_CUJ20677__46__1
   MetaNetX MNXR94947

41. 3-hydroxyacyl-[acyl-carrier-protein] dehydratase (n-C16:1), EC 4.2.1.61
   (R)-3-hydroxy-cis-palm-9-eoyl-[acyl-carrier protein] -> Trans-3-cis-9-palmitoleoyl-[acyl-carrier protein] + H2O  (cytoplasm)
   Genes: G_CUI95836__46__1
   MetaNetX MNXR94882

42. Enoyl-[acyl-carrier-protein] reductase (NADH) (n-C16:1), EC 1.3.1.9
   H+ + Trans-3-cis-9-palmitoleoyl-[acyl-carrier protein] + Nicotinamide adenine dinucleotide - reduced -> Nicotinamide adenine dinucleotide + Cis-hexadec-9-enoyl-[acyl-carrier protein] (n-C16:1)  (cytoplasm)
   Genes: G_CUI28489__46__1 or G_CUI98561__46__1 or G_CUI72549__46__1
   MetaNetX MNXR97857

43. 3-oxoacyl-[acyl-carrier-protein] synthase (n-C18:1), EC 2.3.1.179
   H+ + Cis-hexadec-9-enoyl-[acyl-carrier protein] (n-C16:1) + Malonyl-[acyl-carrier protein] -> 3-oxo-cis-vacc-11-enoyl-[acyl-carrier protein] + CO2 + Acyl carrier protein  (cytoplasm)
   Genes: G_CUI41199__46__1
   MetaNetX MNXR94962

44. 3-oxoacyl-[acyl-carrier-protein] reductase (n-C18:1), EC 1.1.1.100
   H+ + 3-oxo-cis-vacc-11-enoyl-[acyl-carrier protein] + Nicotinamide adenine dinucleotide phosphate - reduced -> Nicotinamide adenine dinucleotide phosphate + (R)-3-hydroxy-cis-vacc-11-enoyl-[acyl-carrier protein]  (cytoplasm)
   Genes: G_CUI41161__46__1 or G_CUJ20677__46__1
   MetaNetX MNXR94949

45. 3-hydroxyacyl-[acyl-carrier-protein] dehydratase (n-C18:1), EC 4.2.1.61
   (R)-3-hydroxy-cis-vacc-11-enoyl-[acyl-carrier protein] -> Trans-3-cis-11-vacceoyl-[acyl-carrier protein] + H2O  (cytoplasm)
   Genes: G_CUI95836__46__1
   MetaNetX MNXR94884

46. Enoyl-[acyl-carrier-protein] reductase (NADH) (n-C18:1), EC 1.3.1.9
   H+ + Trans-3-cis-11-vacceoyl-[acyl-carrier protein] + Nicotinamide adenine dinucleotide - reduced -> Nicotinamide adenine dinucleotide + Cis-octadec-11-enoyl-[acyl-carrier protein] (n-C18:1)  (cytoplasm)
   Genes: G_CUI28489__46__1 or G_CUI98561__46__1 or G_CUI72549__46__1
   MetaNetX MNXR97861

47. Enoyl-[acyl-carrier-protein] reductase (NADPH) (n-C18:1), EC 1.3.1.10
   H+ + Trans-3-cis-11-vacceoyl-[acyl-carrier protein] + Nicotinamide adenine dinucleotide phosphate - reduced -> Nicotinamide adenine dinucleotide phosphate + Cis-octadec-11-enoyl-[acyl-carrier protein] (n-C18:1)  (cytoplasm)
   Genes: G_CUI72549__46__1
   MetaNetX MNXR97862

48. Acyl-[acyl-carrier-protein] synthetase  (n-C16:1)
   Hexadecenoate (n-C16:1) + ATP + Acyl carrier protein -> Cis-hexadec-9-enoyl-[acyl-carrier protein] (n-C16:1) + Diphosphate + AMP  (cytoplasm)
   Genes: G_CUI41177__46__1
   MetaNetX MNXR95143

49. Acyl-[acyl-carrier-protein] synthetase  (n-C18:1)
   Octadecenoate (n-C18:1) + ATP + Acyl carrier protein -> Diphosphate + Cis-octadec-11-enoyl-[acyl-carrier protein] (n-C18:1) + AMP  (cytoplasm)
   Genes: G_CUI41177__46__1
   MetaNetX MNXR95144

50. Acyl-[acyl-carrier-protein] synthetase  (n-C10:0), EC 6.2.1.20
   Decanoate (n-C10:0) + ATP + Acyl carrier protein -> Diphosphate + Decanoyl-ACP (n-C10:0ACP) + AMP  (cytoplasm)
   Genes: G_CUI45482__46__1
   MetaNetX MNXR95147

51. 3-oxoacyl-[acyl-carrier-protein] synthase (n-C12:0), EC 2.3.1.86
   H+ + Decanoyl-ACP (n-C10:0ACP) + Malonyl-[acyl-carrier protein] -> 3-Oxododecanoyl-[acyl-carrier protein] + CO2 + Acyl carrier protein  (cytoplasm)
   Genes: G_CUI41199__46__1
   MetaNetX MNXR94955

52. 3-oxoacyl-[acyl-carrier-protein] reductase (n-C12:0), EC 2.3.1.86, 2.3.1.-, 2.3.1.85, 1.1.1.100
   H+ + Nicotinamide adenine dinucleotide phosphate - reduced + 3-Oxododecanoyl-[acyl-carrier protein] <-> Nicotinamide adenine dinucleotide phosphate + (R)-3-Hydroxydodecanoyl-[acyl-carrier protein]  (cytoplasm)
   Genes: G_CUI41161__46__1
   KEGG R04964; MetaNetX MNXR94942

53. 3-hydroxyacyl-[acyl-carrier-protein] dehydratase (n-C12:0), EC 2.3.1.85, 4.2.1.58, 4.2.1.60, 2.3.1.86, 4.2.1.61, 4.2.1.59, 2.3.1.-
   (R)-3-Hydroxydodecanoyl-[acyl-carrier protein] -> H2O + Trans-Dodec-2-enoyl-[acyl-carrier protein]  (cytoplasm)
   Genes: G_CUI95836__46__1
   KEGG R04965; MetaNetX MNXR94877

54. Enoyl-[acyl-carrier-protein] reductase (NADPH) (n-C12:0), EC 2.3.1.86
   H+ + Trans-Dodec-2-enoyl-[acyl-carrier protein] + Nicotinamide adenine dinucleotide phosphate - reduced -> Nicotinamide adenine dinucleotide phosphate + Dodecanoyl-ACP (n-C12:0ACP)  (cytoplasm)
   Genes: G_CUI72549__46__1
   MetaNetX MNXR97848

55. 3-oxoacyl-[acyl-carrier-protein] synthase (n-C14:0), EC 2.3.1.86
   H+ + Dodecanoyl-ACP (n-C12:0ACP) + Malonyl-[acyl-carrier protein] -> 3-Oxotetradecanoyl-[acyl-carrier protein] + CO2 + Acyl carrier protein  (cytoplasm)
   Genes: G_CUI41199__46__1
   MetaNetX MNXR94957

56. 3-oxoacyl-[acyl-carrier-protein] reductase (n-C14:0), EC 2.3.1.86, 2.3.1.-, 2.3.1.85, 1.1.1.100
   H+ + Nicotinamide adenine dinucleotide phosphate - reduced + 3-Oxotetradecanoyl-[acyl-carrier protein] <-> Nicotinamide adenine dinucleotide phosphate + (R)-3-Hydroxytetradecanoyl-[acyl-carrier protein]  (cytoplasm)
   Genes: G_CUI41161__46__1
   KEGG R04566; MetaNetX MNXR94944

57. 3-hydroxyacyl-[acyl-carrier-protein] dehydratase (n-C14:0), EC 2.3.1.85, 2.3.1.86, 4.2.1.61, 4.2.1.59, 2.3.1.-
   (R)-3-Hydroxytetradecanoyl-[acyl-carrier protein] -> H2O + Trans-Tetradec-2-enoyl-[acyl-carrier protein]  (cytoplasm)
   Genes: G_CUJ20664__46__1 or G_CUI95836__46__1
   KEGG R04568; MetaNetX MNXR94879

58. Enoyl-[acyl-carrier-protein] reductase (NADH) (n-C14:0), EC 2.3.1.-
   H+ + Trans-Tetradec-2-enoyl-[acyl-carrier protein] + Nicotinamide adenine dinucleotide - reduced -> Nicotinamide adenine dinucleotide + Myristoyl-ACP (n-C14:0ACP)  (cytoplasm)
   Genes: G_CUI72549__46__1
   MetaNetX MNXR97851

59. Enoyl-[acyl-carrier-protein] reductase (NADPH) (n-C14:0), EC 2.3.1.86
   H+ + Trans-Tetradec-2-enoyl-[acyl-carrier protein] + Nicotinamide adenine dinucleotide phosphate - reduced -> Nicotinamide adenine dinucleotide phosphate + Myristoyl-ACP (n-C14:0ACP)  (cytoplasm)
   Genes: G_CUI72549__46__1
   MetaNetX MNXR97852

60. Acyl-[acyl-carrier-protein] synthetase  (n-C8:0), EC 6.2.1.
   Octanoate (n-C8:0) + ATP + Acyl carrier protein -> Diphosphate + Octanoyl-ACP (n-C8:0ACP) + AMP  (cytoplasm)
   Genes: G_CUI41177__46__1 and G_CUJ44347__46__1
   MetaNetX MNXR95148

61. 3-oxoacyl-[acyl-carrier-protein] synthase (n-C10:0), EC 2.3.1.86
   H+ + Octanoyl-ACP (n-C8:0ACP) + Malonyl-[acyl-carrier protein] -> 3-Oxodecanoyl-[acyl-carrier protein] + CO2 + Acyl carrier protein  (cytoplasm)
   Genes: G_CUI41199__46__1
   MetaNetX MNXR94954

62. 3-oxoacyl-[acyl-carrier-protein] reductase (n-C10:0), EC 2.3.1.86, 2.3.1.-, 2.3.1.85, 1.1.1.100
   H+ + 3-Oxodecanoyl-[acyl-carrier protein] + Nicotinamide adenine dinucleotide phosphate - reduced <-> Nicotinamide adenine dinucleotide phosphate + (R)-3-Hydroxydecanoyl-[acyl-carrier protein]  (cytoplasm)
   Genes: G_CUI41161__46__1 or G_CUJ20677__46__1
   KEGG R04534; MetaNetX MNXR94941

63. 3-hydroxyacyl-[acyl-carrier-protein] dehydratase (n-C10:0), EC 2.3.1.85, 4.2.1.58, 4.2.1.60, 2.3.1.86, 4.2.1.61, 4.2.1.59, 2.3.1.-
   (R)-3-Hydroxydecanoyl-[acyl-carrier protein] -> Trans-Dec-2-enoyl-[acyl-carrier protein] + H2O  (cytoplasm)
   Genes: G_CUJ20664__46__1 or G_CUI95836__46__1
   KEGG R04535; MetaNetX MNXR94876

64. Enoyl-[acyl-carrier-protein] reductase (NADPH) (n-C10:0), EC 2.3.1.86
   H+ + Trans-Dec-2-enoyl-[acyl-carrier protein] + Nicotinamide adenine dinucleotide phosphate - reduced -> Nicotinamide adenine dinucleotide phosphate + Decanoyl-ACP (n-C10:0ACP)  (cytoplasm)
   Genes: G_CUI72549__46__1
   MetaNetX MNXR97846

65. Enoyl-[acyl-carrier-protein] reductase (NADH) (n-C10:0), EC 2.3.1.-
   H+ + Trans-Dec-2-enoyl-[acyl-carrier protein] + Nicotinamide adenine dinucleotide - reduced -> Nicotinamide adenine dinucleotide + Decanoyl-ACP (n-C10:0ACP)  (cytoplasm)
   Genes: G_CUI72549__46__1
   MetaNetX MNXR97845

66. Acyl-[acyl-carrier-protein] synthetase  (n-C18:0), EC 6.2.1.20
   Octadecanoate (n-C18:0) + ATP + Acyl carrier protein -> Diphosphate + Octadecanoyl-ACP (n-C18:0ACP) + AMP  (cytoplasm)
   Genes: G_CUI41177__46__1
   MetaNetX MNXR95145

67. Acyl-[acyl-carrier-protein] synthetase  (n-C12:0), EC 6.2.1.
   ATP + Dodecanoate (n-C12:0) + Acyl carrier protein -> Diphosphate + Dodecanoyl-ACP (n-C12:0ACP) + AMP  (cytoplasm)
   Genes: G_CUI41177__46__1
   MetaNetX MNXR95146

68. Enoyl-[acyl-carrier-protein] reductase (NADH) (n-C12:0), EC 2.3.1.-
   H+ + Trans-Dodec-2-enoyl-[acyl-carrier protein] + Nicotinamide adenine dinucleotide - reduced -> Nicotinamide adenine dinucleotide + Dodecanoyl-ACP (n-C12:0ACP)  (cytoplasm)
   Genes: G_CUI72549__46__1
   MetaNetX MNXR97847

69. Enoyl-[acyl-carrier-protein] reductase (NADPH) (n-C16:1), EC 1.3.1.10
   H+ + Trans-3-cis-9-palmitoleoyl-[acyl-carrier protein] + Nicotinamide adenine dinucleotide phosphate - reduced -> Cis-hexadec-9-enoyl-[acyl-carrier protein] (n-C16:1) + Nicotinamide adenine dinucleotide phosphate  (cytoplasm)
   Genes: G_CUI72549__46__1
   MetaNetX MNXR97858

70. Fatty-acid-CoA ligase (octadecanoate transport via vectoral Co-A coupling)
   H+ [periplasm] + ATP [cytoplasm] + Octadecanoate (n-C18:0) [periplasm] + Coenzyme A [cytoplasm] -> H+ [cytoplasm] + Diphosphate [cytoplasm] + Stearoyl-CoA (n-C18:0CoA) [cytoplasm] + AMP [cytoplasm]
   Genes: G_CUI30356__46__1 or G_CUI31512__46__1 or G_CUI33031__46__1 or G_CUJ10690__46__1 or G_CUJ10463__46__1 or G_CUI58147__46__1 or G_CUI56428__46__1 or G_CUI63342__46__1 or G_CUI88415__46__1 or G_CUI93476__46__1 or G_CUJ24346__46__1 or G_CUJ23070__46__1 or G_CUJ34221__46__1 or G_CUJ34221__46__1 or G_CUI74195__46__1 or G_CUI84552__46__1 or G_CUI82021__46__1
   Rhea 51723, 51720; MetaNetX MNXR99167

71. Fatty-acid-CoA thioesterase (octadecanoate), EC 3.1.2.2
   H2O + Stearoyl-CoA (n-C18:0CoA) -> H+ + Octadecanoate (n-C18:0) + Coenzyme A  (cytoplasm)
   Genes: G_CUI31382__46__1
   Rhea 30142, 30140; KEGG R08174; MetaNetX MNXR99133

72. Undecaprenyl-diphosphatase
   Undecaprenyl diphosphate + H2O -> H+ + Phosphate + Undecaprenyl phosphate  (cytoplasm)
   Genes: G_CUJ26432__46__1 or G_CUJ45601__46__1
   Rhea 17069, 17070; MetaNetX MNXR105042

73. Undecaprenyl-diphosphatase (periplasm)
   Undecaprenyl diphosphate + H2O -> H+ + Undecaprenyl phosphate + Phosphate  (periplasm)
   Genes: G_CUJ26432__46__1 or G_CUJ45601__46__1
   Rhea 17069, 17070; MetaNetX MNXR105042

74. Fatty-acid-CoA ligase (octanoate transport via vectoral Co-A coupling)
   H+ [periplasm] + ATP [cytoplasm] + Octanoate (n-C8:0) [periplasm] + Coenzyme A [cytoplasm] -> H+ [cytoplasm] + Octanoyl-CoA (n-C8:0CoA) [cytoplasm] + Diphosphate [cytoplasm] + AMP [cytoplasm]
   Genes: G_CUI74195__46__1 or G_CUJ23070__46__1
   Rhea 51824, 51825; MetaNetX MNXR99206

75. Fatty-acid-CoA ligase (hexanoate transport via vectoral Co-A coupling)
   H+ [periplasm] + ATP [cytoplasm] + Hexanoate (n-C6:0) [periplasm] + Coenzyme A [cytoplasm] -> H+ [cytoplasm] + Diphosphate [cytoplasm] + Hexanoyl-CoA (n-C6:0CoA) [cytoplasm] + AMP [cytoplasm]
   Genes: G_CUI74195__46__1 or G_CUJ23070__46__1
   MetaNetX MNXR99204

76. Fatty-acid-CoA ligase (decanoate transport via vectoral Co-A coupling)
   H+ [periplasm] + ATP [cytoplasm] + Coenzyme A [cytoplasm] + Decanoate (n-C10:0) [periplasm] -> H+ [cytoplasm] + Diphosphate [cytoplasm] + Decanoyl-CoA (n-C10:0CoA) [cytoplasm] + AMP [cytoplasm]
   Genes: G_CUI74195__46__1 or G_CUJ23070__46__1
   MetaNetX MNXR99142

77. Fatty-acid-CoA thioesterase (decanoate), EC 3.1.2.2
   H2O + Decanoyl-CoA (n-C10:0CoA) -> Decanoate (n-C10:0) + H+ + Coenzyme A  (cytoplasm)
   Genes: G_CUI98430__46__1
   MetaNetX MNXR99127

78. Fatty-acid-CoA ligase (dodecanoate transport via vectoral Co-A coupling)
   H+ [periplasm] + ATP [cytoplasm] + Dodecanoate (n-C12:0) [periplasm] + Coenzyme A [cytoplasm] -> H+ [cytoplasm] + Dodecanoyl-CoA (n-C12:0CoA) [cytoplasm] + Diphosphate [cytoplasm] + AMP [cytoplasm]
   Genes: G_CUI74195__46__1 or G_CUJ23070__46__1
   MetaNetX MNXR99144

79. Fatty-acid-CoA thioesterase (dodecanoate), EC 3.1.2.2
   Dodecanoyl-CoA (n-C12:0CoA) + H2O -> H+ + Dodecanoate (n-C12:0) + Coenzyme A  (cytoplasm)
   MetaNetX MNXR99128

80. D-alanine-D-alanine ligase (reversible), EC 6.3.2.4
   ATP + 2 D-Alanine <-> H+ + ADP + Phosphate + D-Alanyl-D-alanine  (cytoplasm)
   Genes: G_CUI29984__46__1
   Rhea 11226, 11224; KEGG R01150; MetaNetX MNXR95678

81. Fatty-acid-CoA ligase (octadecenoate transport via vectoral Co-A coupling)
   Octadecenoate (n-C18:1) [periplasm] + H+ [periplasm] + ATP [cytoplasm] + Coenzyme A [cytoplasm] -> H+ [cytoplasm] + Octadecenoyl-CoA (n-C18:1CoA) [cytoplasm] + Diphosphate [cytoplasm] + AMP [cytoplasm]
   Genes: G_CUI74195__46__1 or G_CUJ23070__46__1
   MetaNetX MNXR99173

82. Fatty-acid-CoA ligase (tetradecenoate transport via vectoral Co-A coupling)
   H+ [periplasm] + ATP [cytoplasm] + Tetradecenoate (n-C14:1) [periplasm] + Coenzyme A [cytoplasm] -> H+ [cytoplasm] + Tetradecenoyl-CoA (n-C14:1CoA) [cytoplasm] + Diphosphate [cytoplasm] + AMP [cytoplasm]
   Genes: G_CUI74195__46__1 or G_CUJ23070__46__1
   MetaNetX MNXR99149

83. Fatty-acid-CoA ligase (hexadecenoate transport via vectoral Co-A coupling)
   H+ [periplasm] + ATP [cytoplasm] + Coenzyme A [cytoplasm] + Hexadecenoate (n-C16:1) [periplasm] -> H+ [cytoplasm] + Hexadecenoyl-CoA (n-C16:1CoA) [cytoplasm] + Diphosphate [cytoplasm] + AMP [cytoplasm]
   Genes: G_CUI74195__46__1 or G_CUJ23070__46__1
   MetaNetX MNXR99158

84. Fatty-acid-CoA thioesterase (hexadecenoate)
   Hexadecenoyl-CoA (n-C16:1CoA) + H2O -> H+ + Hexadecenoate (n-C16:1) + Coenzyme A  (cytoplasm)
   Genes: G_CUJ38913__46__1
   MetaNetX MNXR99132

85. 3-oxoacyl-[acyl-carrier-protein] synthase (n-C12:1), EC 2.3.1.41
   H+ + Malonyl-[acyl-carrier protein] + Cis-dec-3-enoyl-[acyl-carrier protein] (n-C10:1) -> 3-oxo-cis-dodec-5-enoyl-[acyl-carrier protein] + CO2 + Acyl carrier protein  (cytoplasm)
   Genes: G_CUJ20693__46__1 or G_CUJ20651__46__1 or G_CUI79761__46__1
   MetaNetX MNXR94956

86. 3-oxoacyl-[acyl-carrier-protein] reductase (n-C12:1), EC 1.1.1.100
   3-oxo-cis-dodec-5-enoyl-[acyl-carrier protein] + H+ + Nicotinamide adenine dinucleotide phosphate - reduced -> Nicotinamide adenine dinucleotide phosphate + (R)-3-hydroxy-cis-dodec-5-enoyl-[acyl-carrier protein]  (cytoplasm)
   Genes: G_CUI41161__46__1 or G_CUJ20677__46__1
   MetaNetX MNXR94943

87. 3-hydroxyacyl-[acyl-carrier-protein] dehydratase (n-C12:1), EC 4.2.1.61
   (R)-3-hydroxy-cis-dodec-5-enoyl-[acyl-carrier protein] -> Trans-3-cis-5-dodecenoyl-[acyl-carrier protein] + H2O  (cytoplasm)
   Genes: G_CUI95836__46__1
   MetaNetX MNXR94878

88. Enoyl-[acyl-carrier-protein] reductase (NADPH) (n-C12:1), EC 1.3.1.10
   H+ + Trans-3-cis-5-dodecenoyl-[acyl-carrier protein] + Nicotinamide adenine dinucleotide phosphate - reduced -> Nicotinamide adenine dinucleotide phosphate + Cis-dodec-5-enoyl-[acyl-carrier protein] (n-C12:1)  (cytoplasm)
   Genes: G_CUI72549__46__1
   MetaNetX MNXR97850

89. 3-oxoacyl-[acyl-carrier-protein] synthase (n-C14:1), EC 2.3.1.41
   H+ + Cis-dodec-5-enoyl-[acyl-carrier protein] (n-C12:1) + Malonyl-[acyl-carrier protein] -> CO2 + 3-oxo-cis-myristol-7-eoyl-[acyl-carrier protein] + Acyl carrier protein  (cytoplasm)
   Genes: G_CUJ20693__46__1 or G_CUJ20651__46__1 or G_CUI79761__46__1
   MetaNetX MNXR94958

90. 3-oxoacyl-[acyl-carrier-protein] reductase (n-C14:1), EC 1.1.1.100
   H+ + Nicotinamide adenine dinucleotide phosphate - reduced + 3-oxo-cis-myristol-7-eoyl-[acyl-carrier protein] -> Nicotinamide adenine dinucleotide phosphate + (R)-3-hydroxy-cis-myristol-7-eoyl-[acyl-carrier protein]  (cytoplasm)
   Genes: G_CUI41161__46__1 or G_CUJ20677__46__1
   MetaNetX MNXR94945

91. 3-hydroxyacyl-[acyl-carrier-protein] dehydratase (n-C14:1), EC 4.2.1.61
   (R)-3-hydroxy-cis-myristol-7-eoyl-[acyl-carrier protein] -> Trans-3-cis-7-myristoleoyl-[acyl-carrier protein] + H2O  (cytoplasm)
   Genes: G_CUI95836__46__1
   MetaNetX MNXR94880

92. Enoyl-[acyl-carrier-protein] reductase (NADPH) (n-C14:1), EC 1.3.1.10
   H+ + Trans-3-cis-7-myristoleoyl-[acyl-carrier protein] + Nicotinamide adenine dinucleotide phosphate - reduced -> Cis-tetradec-7-enoyl-[acyl-carrier protein] (n-C14:1) + Nicotinamide adenine dinucleotide phosphate  (cytoplasm)
   Genes: G_CUI72549__46__1
   MetaNetX MNXR97854

93. Enoyl-[acyl-carrier-protein] reductase (NADH) (n-C14:1), EC 1.3.1.9
   H+ + Trans-3-cis-7-myristoleoyl-[acyl-carrier protein] + Nicotinamide adenine dinucleotide - reduced -> Nicotinamide adenine dinucleotide + Cis-tetradec-7-enoyl-[acyl-carrier protein] (n-C14:1)  (cytoplasm)
   Genes: G_CUI28489__46__1 or G_CUI98561__46__1 or G_CUI72549__46__1
   MetaNetX MNXR97853

94. Enoyl-[acyl-carrier-protein] reductase (NADH) (n-C12:1), EC 1.3.1.9
   H+ + Trans-3-cis-5-dodecenoyl-[acyl-carrier protein] + Nicotinamide adenine dinucleotide - reduced -> Nicotinamide adenine dinucleotide + Cis-dodec-5-enoyl-[acyl-carrier protein] (n-C12:1)  (cytoplasm)
   Genes: G_CUI28489__46__1 or G_CUI98561__46__1 or G_CUI72549__46__1
   MetaNetX MNXR97849

95. 3-oxoacyl-[acyl-carrier-protein] reductase (n-C4:0), EC 1.1.1.100
   H+ + Acetoacetyl-ACP + Nicotinamide adenine dinucleotide phosphate - reduced <-> Nicotinamide adenine dinucleotide phosphate + (3R)-3-Hydroxyacyl-[acyl-carrier protein]  (cytoplasm)
   Genes: G_CUI41161__46__1 or G_CUJ20677__46__1
   MetaNetX MNXR94950

96. 3-hydroxyacyl-[acyl-carrier-protein] dehydratase (n-C4:0), EC 4.2.1.58
   (3R)-3-Hydroxyacyl-[acyl-carrier protein] -> H2O + But-2-enoyl-[acyl-carrier protein]  (cytoplasm)
   Genes: G_CUI95836__46__1
   MetaNetX MNXR94885

97. Enoyl-[acyl-carrier-protein] reductase (NADPH) (n-C4:0), EC 2.3.1.86
   H+ + Nicotinamide adenine dinucleotide phosphate - reduced + But-2-enoyl-[acyl-carrier protein] -> Butyryl-ACP (n-C4:0ACP) + Nicotinamide adenine dinucleotide phosphate  (cytoplasm)
   Genes: G_CUI72549__46__1
   MetaNetX MNXR97864

98. 3-oxoacyl-[acyl-carrier-protein] synthase (n-C6:0), EC 2.3.1.86
   H+ + Butyryl-ACP (n-C4:0ACP) + Malonyl-[acyl-carrier protein] -> 3-Oxohexanoyl-[acyl-carrier protein] + CO2 + Acyl carrier protein  (cytoplasm)
   Genes: G_CUI41199__46__1
   MetaNetX MNXR94963

99. 3-oxoacyl-[acyl-carrier-protein] reductase (n-C6:0), EC 2.3.1.86, 2.3.1.-, 2.3.1.85, 1.1.1.100
   3-Oxohexanoyl-[acyl-carrier protein] + H+ + Nicotinamide adenine dinucleotide phosphate - reduced <-> Nicotinamide adenine dinucleotide phosphate + (R)-3-Hydroxyhexanoyl-[acyl-carrier protein]  (cytoplasm)
   Genes: G_CUI41161__46__1 or G_CUJ20677__46__1
   KEGG R04953; MetaNetX MNXR94952

100. 3-hydroxyacyl-[acyl-carrier-protein] dehydratase (n-C6:0), EC 2.3.1.85, 4.2.1.58, 2.3.1.86, 4.2.1.59, 2.3.1.-
   (R)-3-Hydroxyhexanoyl-[acyl-carrier protein] -> Trans-Hex-2-enoyl-[acyl-carrier protein] + H2O  (cytoplasm)
   Genes: G_CUJ20664__46__1 or G_CUI95836__46__1
   KEGG R04954; MetaNetX MNXR94887

101. Enoyl-[acyl-carrier-protein] reductase (NADPH) (n-C6:0), EC 2.3.1.86
   H+ + Trans-Hex-2-enoyl-[acyl-carrier protein] + Nicotinamide adenine dinucleotide phosphate - reduced -> Hexanoyl-ACP (n-C6:0ACP) + Nicotinamide adenine dinucleotide phosphate  (cytoplasm)
   Genes: G_CUI72549__46__1
   MetaNetX MNXR97866

102. 3-oxoacyl-[acyl-carrier-protein] synthase (n-C8:0), EC 2.3.1.86
   H+ + Hexanoyl-ACP (n-C6:0ACP) + Malonyl-[acyl-carrier protein] -> CO2 + 3-Oxooctanoyl-[acyl-carrier protein] + Acyl carrier protein  (cytoplasm)
   Genes: G_CUI41199__46__1
   MetaNetX MNXR94964

103. 3-oxoacyl-[acyl-carrier-protein] reductase (n-C8:0), EC 2.3.1.86, 2.3.1.-, 2.3.1.85, 1.1.1.100
   H+ + Nicotinamide adenine dinucleotide phosphate - reduced + 3-Oxooctanoyl-[acyl-carrier protein] <-> (R)-3-Hydroxyoctanoyl-[acyl-carrier protein] + Nicotinamide adenine dinucleotide phosphate  (cytoplasm)
   Genes: G_CUI41161__46__1 or G_CUJ20677__46__1
   KEGG R04536; MetaNetX MNXR94953

104. 3-hydroxyacyl-[acyl-carrier-protein] dehydratase (n-C8:0), EC 2.3.1.85, 4.2.1.58, 2.3.1.86, 4.2.1.61, 4.2.1.59, 2.3.1.-
   (R)-3-Hydroxyoctanoyl-[acyl-carrier protein] -> Trans-Oct-2-enoyl-[acyl-carrier protein] + H2O  (cytoplasm)
   Genes: G_CUI95836__46__1
   KEGG R04537; MetaNetX MNXR94888

105. Enoyl-[acyl-carrier-protein] reductase (NADPH) (n-C8:0), EC 2.3.1.86
   H+ + Trans-Oct-2-enoyl-[acyl-carrier protein] + Nicotinamide adenine dinucleotide phosphate - reduced -> Nicotinamide adenine dinucleotide phosphate + Octanoyl-ACP (n-C8:0ACP)  (cytoplasm)
   Genes: G_CUI72549__46__1
   MetaNetX MNXR97868

106. Enoyl-[acyl-carrier-protein] reductase (NADH) (n-C8:0), EC 2.3.1.-
   H+ + Trans-Oct-2-enoyl-[acyl-carrier protein] + Nicotinamide adenine dinucleotide - reduced -> Nicotinamide adenine dinucleotide + Octanoyl-ACP (n-C8:0ACP)  (cytoplasm)
   Genes: G_CUI72549__46__1
   MetaNetX MNXR97867

107. Enoyl-[acyl-carrier-protein] reductase (NADH) (n-C6:0), EC 2.3.1.-
   H+ + Trans-Hex-2-enoyl-[acyl-carrier protein] + Nicotinamide adenine dinucleotide - reduced -> Hexanoyl-ACP (n-C6:0ACP) + Nicotinamide adenine dinucleotide  (cytoplasm)
   Genes: G_CUI72549__46__1
   MetaNetX MNXR97865

108. Enoyl-[acyl-carrier-protein] reductase (NADH) (n-C4:0), EC 2.3.1.-
   H+ + But-2-enoyl-[acyl-carrier protein] + Nicotinamide adenine dinucleotide - reduced -> Nicotinamide adenine dinucleotide + Butyryl-ACP (n-C4:0ACP)  (cytoplasm)
   Genes: G_CUI72549__46__1
   MetaNetX MNXR97863

109. ?-D-xyloside xylohydrolase
   Isoprimeverose + H2O -> D-Glucose + D-Xylose  (cytoplasm)
   Genes: G_CUI30410__46__1

110. Glucose-1-phosphate thymidylyltransferase, EC 2.7.7.24
   H+ + DTTP + D-Glucose 1-phosphate -> Diphosphate + DTDPglucose  (cytoplasm)
   Genes: G_CUI30982__46__1 or G_CUI80607__46__1
   Rhea 15226, 15227; KEGG R02328; MetaNetX MNXR99846

111. DTDPglucose 4,6-dehydratase, EC 4.2.1.46
   DTDPglucose -> DTDP-4-dehydro-6-deoxy-D-glucose + H2O  (cytoplasm)
   Genes: G_CUI80656__46__1
   Rhea 17221, 17222; KEGG R06513; MetaNetX MNXR104761

112. DTDP-4-dehydrorhamnose reductase, EC 1.1.1.133
   H+ + Nicotinamide adenine dinucleotide phosphate - reduced + DTDP-4-dehydro-6-deoxy-L-mannose -> Nicotinamide adenine dinucleotide phosphate + DTDP-L-rhamnose  (cytoplasm)
   Genes: G_CUJ22352__46__1
   Rhea 21796, 21797; KEGG R02777; MetaNetX MNXR104760

113. Glutamine-fructose-6-phosphate transaminase, EC 2.6.1.16
   L-Glutamine + D-Fructose 6-phosphate -> L-Glutamate + D-Glucosamine 6-phosphate  (cytoplasm)
   Genes: G_CUJ03559__46__1
   MetaNetX MNXR100107

114. Glutamate racemase, EC 5.1.1.3
   D-Glutamate <-> L-Glutamate  (cytoplasm)
   Genes: G_CUJ25857__46__1
   Rhea 12813, 12814; KEGG R00260; MetaNetX MNXR100288

Genes: G_CUI75027__46__1, G_CUJ03652__46__1, G_CUJ16869__46__1, G_CUJ04344__46__1, G_CUI43963__46__1, G_CUJ23390__46__1, G_CUI41177__46__1, G_CUI29897__46__1, G_CUI29948__46__1, G_CUI34065__46__1, G_CUI29883__46__1, G_CUI29964__46__1, G_CUJ23411__46__1, G_CUJ23437__46__1, G_CUI30373__46__1, G_CUJ30706__46__1, G_CUJ03612__46__1, G_CUI99831__46__1, G_CUI66787__46__1, G_CUI66767__46__1, G_CUI30356__46__1, G_CUI31512__46__1, G_CUI33031__46__1, G_CUJ10690__46__1, G_CUJ10463__46__1, G_CUI58147__46__1, G_CUI56428__46__1, G_CUI63342__46__1, G_CUI88415__46__1, G_CUI93476__46__1, G_CUJ24346__46__1, G_CUJ23070__46__1, G_CUJ34221__46__1, G_CUI74195__46__1, G_CUI84552__46__1, G_CUI82021__46__1, G_CUJ26432__46__1, G_CUJ45601__46__1, G_CUJ38913__46__1, G_CUI29984__46__1, G_CUI45482__46__1, G_CUJ44347__46__1, G_CUJ20693__46__1, G_CUJ20651__46__1, G_CUI79761__46__1, G_CUI72549__46__1, G_CUI28489__46__1, G_CUI98561__46__1, G_CUI41161__46__1, G_CUJ20677__46__1, G_CUI95836__46__1, G_CUJ34684__46__1, G_CUI72531__46__1, G_CUI41199__46__1, G_CUJ20664__46__1, G_CUI30410__46__1, G_CUJ23470__46__1, G_CUI98430__46__1, G_CUI29917__46__1, G_CUI36599__46__1, G_CUI30982__46__1, G_CUI80607__46__1, G_CUJ22352__46__1, G_CUJ23453__46__1, G_CUI31382__46__1, G_CUJ03559__46__1, G_CUJ25857__46__1, G_CUI80656__46__1

Subsystem: Cell Envelope Biosynthesis